Purine and Pyrimidine Biosynthesis in Escherichia coli str. K-12 substr. MG1655
Subsystem of iJO1366_curated (dandanvidi/catalytic-rates), a genome-scale metabolic model of Escherichia coli str. K-12 substr. MG1655. It holds 25 reactions and 22 genes.

1. phosphoribosylaminoimidazole carboxylase (mutase rxn), EC 5.4.99.18
   5-amino-1-(5-phospho-D-ribosyl)imidazole-4-carboxylate ⇌ 5-phosphoribosyl-5-carboxyaminoimidazole  (cytoplasm)
   Genes: purE

2. aspartate carbamoyltransferase, EC 2.1.3.2
   L-Aspartate + Carbamoyl phosphate → N-Carbamoyl-L-aspartate + H+ + Phosphate  (cytoplasm)
   Genes: (pyrI and pyrB) or pyrB

3. dihydroorotase, EC 3.5.2.3
   (S)-Dihydroorotate + H2O ⇌ N-Carbamoyl-L-aspartate + H+  (cytoplasm)
   Genes: pyrC

4. CTP synthase (glutamine), EC 6.3.4.2
   ATP + L-Glutamine + H2O + UTP → ADP + CTP + L-Glutamate + 2 H+ + Phosphate  (cytoplasm)
   Genes: pyrG

5. dihydoorotic acid dehydrogenase (quinone8), EC 1.3.5.2
   (S)-Dihydroorotate + Ubiquinone-8 → Orotate + Ubiquinol-8  (cytoplasm)
   Genes: pyrD

6. orotate phosphoribosyltransferase, EC 2.4.2.10
   Orotidine 5'-phosphate + Diphosphate ⇌ Orotate + 5-Phospho-alpha-D-ribose 1-diphosphate  (cytoplasm)
   Genes: pyrE

7. glutamine phosphoribosyldiphosphate amidotransferase, EC 2.4.2.14
   L-Glutamine + H2O + 5-Phospho-alpha-D-ribose 1-diphosphate → L-Glutamate + Diphosphate + 5-Phospho-beta-D-ribosylamine  (cytoplasm)
   Genes: purF

8. phosphoribosylglycinamide synthase, EC 6.3.4.13
   ATP + Glycine + 5-Phospho-beta-D-ribosylamine ⇌ ADP + N1-(5-Phospho-D-ribosyl)glycinamide + H+ + Phosphate  (cytoplasm)
   Genes: purD

9. phosphoribosylglycinamide formyltransferase, EC 2.1.2.2
   10-Formyltetrahydrofolate + N1-(5-Phospho-D-ribosyl)glycinamide ⇌ N2-Formyl-N1-(5-phospho-D-ribosyl)glycinamide + H+ + 5,6,7,8-Tetrahydrofolate  (cytoplasm)
   Genes: purN

10. phosphoribosylformylglycinamidine synthase, EC 6.3.5.3
   ATP + N2-Formyl-N1-(5-phospho-D-ribosyl)glycinamide + L-Glutamine + H2O → ADP + 2-(Formamido)-N1-(5-phospho-D-ribosyl)acetamidine + L-Glutamate + H+ + Phosphate  (cytoplasm)
   Genes: purL

11. phosphoribosylaminoimidazole synthase, EC 6.3.3.1
   ATP + 2-(Formamido)-N1-(5-phospho-D-ribosyl)acetamidine → ADP + 5-amino-1-(5-phospho-D-ribosyl)imidazole + 2 H+ + Phosphate  (cytoplasm)
   Genes: purM

12. phosphoribosylaminoimidazole carboxylase, EC 6.3.4.18
   5-amino-1-(5-phospho-D-ribosyl)imidazole + ATP + Bicarbonate → 5-phosphoribosyl-5-carboxyaminoimidazole + ADP + H+ + Phosphate  (cytoplasm)
   Genes: purK

13. phosphoribosylaminoimidazolecarboxamide formyltransferase, EC 2.1.2.3
   10-Formyltetrahydrofolate + 5-Amino-1-(5-Phospho-D-ribosyl)imidazole-4-carboxamide ⇌ 5-Formamido-1-(5-phospho-D-ribosyl)imidazole-4-carboxamide + 5,6,7,8-Tetrahydrofolate  (cytoplasm)
   Genes: purH

14. IMP cyclohydrolase, EC 3.5.4.10
   H2O + IMP ⇌ 5-Formamido-1-(5-phospho-D-ribosyl)imidazole-4-carboxamide  (cytoplasm)
   Genes: purH

15. GAR transformylase-T, EC 2.1.2, 2.1.2.-
   ATP + Formate + N1-(5-Phospho-D-ribosyl)glycinamide → ADP + N2-Formyl-N1-(5-phospho-D-ribosyl)glycinamide + H+ + Phosphate  (cytoplasm)
   Genes: purT

16. dihydroorotic acid (menaquinone-8), EC 1.3.5.2
   (S)-Dihydroorotate + Menaquinone 8 → Menaquinol 8 + Orotate  (cytoplasm)
   Genes: pyrD

17. orotidine-5'-phosphate decarboxylase, EC 4.1.1.23
   H+ + Orotidine 5'-phosphate → CO2 + UMP  (cytoplasm)
   Genes: pyrF

18. phosphoribosylaminoimidazolesuccinocarboxamide synthase, EC 6.3.2.6
   5-amino-1-(5-phospho-D-ribosyl)imidazole-4-carboxylate + L-Aspartate + ATP → (S)-2-[5-Amino-1-(5-phospho-D-ribosyl)imidazole-4-carboxamido]succinate + ADP + H+ + Phosphate  (cytoplasm)
   Genes: purC

19. adenylosuccinate lyase, EC 4.3.2.2
   (S)-2-[5-Amino-1-(5-phospho-D-ribosyl)imidazole-4-carboxamido]succinate ⇌ 5-Amino-1-(5-Phospho-D-ribosyl)imidazole-4-carboxamide + Fumarate  (cytoplasm)
   Genes: purB

20. adenylsuccinate lyase, EC 4.3.2.2
   N6-(1,2-Dicarboxyethyl)-AMP ⇌ AMP + Fumarate  (cytoplasm)
   Genes: purB

21. Fumarate dependent DHORD, EC 1.3.98.1
   (S)-Dihydroorotate + Fumarate → Orotate + Succinate  (cytoplasm)

22. adenylosuccinate synthase, EC 6.3.4.4
   L-Aspartate + GTP + IMP → N6-(1,2-Dicarboxyethyl)-AMP + GDP + 2 H+ + Phosphate  (cytoplasm)
   Genes: purA

23. GMP reductase, EC 1.7.1.7
   GMP + 2 H+ + Nicotinamide adenine dinucleotide phosphate - reduced → IMP + Nicotinamide adenine dinucleotide phosphate + Ammonium  (cytoplasm)
   Genes: guaC

24. IMP dehydrogenase, EC 1.1.1.205
   H2O + IMP + Nicotinamide adenine dinucleotide → H+ + Nicotinamide adenine dinucleotide - reduced + Xanthosine 5'-phosphate  (cytoplasm)
   Genes: guaB

25. GMP synthase, EC 6.3.5.2
   ATP + L-Glutamine + H2O + Xanthosine 5'-phosphate → AMP + L-Glutamate + GMP + 2 H+ + Diphosphate  (cytoplasm)
   Genes: guaA